Cysteine and methionine metabolism in Bacteroides fragilis
Subsystem of Bacteroides_fragilis (ChildrenGutMicrobialGEMs), a genome-scale metabolic model of Bacteroides fragilis. It holds 12 reactions.

1. O-Acetyl-L-homoserine acetate-lyase (adding methanethiol), EC 2.5.1.49
   O-Acetyl-L-homoserine + H2S => H+ + Acetate + Homocysteine  (cyrosol)

2. 5-Methyltetrahydrofolate:L-homocysteine S-methyltransferase, EC 2.1.1.13
   Homocysteine + 5-Methyltetrahydrofolate <=> L-Methionine + Tetrahydrofolate  (cyrosol)

3. ATP:L-methione S-adenosyltransferase, EC 2.5.1.6
   ATP + L-Methionine + H2O => PPi + Phosphate + S-Adenosyl-L-methionine  (cyrosol)

4. L-methionine:oxidized-thioredoxin S-oxidoreductase, EC 1.8.4.13
   trdox + L-Methionine + H2O <=> trdrd + L-Methionine S-oxide  (cyrosol)

5. O-Acetyl-L-homoserine acetate-lyase (adding methanethiol), EC 2.5.1.49
   O-Acetyl-L-homoserine + H2S2O3 + trdrd => Acetate + trdox + Homocysteine + Sulfite  (cyrosol)

6. S-Adenosyl-L-homocysteine hydrolase, EC 3.3.1.1
   H2O + S-Adenosyl-homocysteine <=> Homocysteine + Adenosine  (cyrosol)

7. S-Adenosyl-L-homocysteine homocysteinylribohydrolase, EC 3.2.2.9
   H2O + S-Adenosyl-homocysteine <=> Adenine + S-Ribosylhomocysteine  (cyrosol)

8. Methylthioadenosine methylthioribohydrolase, EC 3.2.2.16
   H2O + 5-Methylthioadenosine <=> Adenine + 5-Methylthio-D-ribose  (cyrosol)

9. Succinyl-CoA:L-homoserine O-succinyltransferase, EC 2.3.1.46
   L-Homoserine + Succinyl-CoA => CoA + O-Succinyl-L-homoserine  (cyrosol)

10. O-Succinyl-L-homoserine succinate-lyase (adding cysteine), EC 2.5.1.-
   H2S + O-Succinyl-L-homoserine => H+ + Homocysteine + Succinate  (cyrosol)

11. serine O-acetyltransferase, EC 2.3.1.30
   Acetyl-CoA + L-Serine => CoA + O-Acetyl-L-serine  (cyrosol)

12. O3-Acetyl-L-serine acetate-lyase (adding hydrogen sulfide), EC 2.5.1.47
   H2S + O-Acetyl-L-serine => H+ + Acetate + L-Cysteine  (cyrosol)